Others in Escherichia coli 2534 86
Subsystem of AGORA2 Escherichia coli 2534 86, a genome-scale metabolic model of Escherichia coli 2534 86, version 2.01. It holds 6 reactions and 8 genes.

1. Carnityl-CoA dehydratse (CRNCDH), EC 4.2.1.149
   L-Carnitinyl-CoA ⇌ crotonobetainyl-CoA + Water  (cytosol)
   Genes: WP_000004397.1 or EC253486_RS22515

2. 2,3-dihydroxybenzoate adenylate synthase (DHBS), EC 2.7.7.58
   2,3-Dihydroxybenzoate + ATP + proton → (2,3-Dihydroxybenzoyl)adenylate + Diphosphate  (cytosol)
   Genes: EC253486_RS19655

3. Protein arginine iminohydrolase (PARGIH)
   L-Arginyl-Protein + Water + proton ⇌ Ammonium + Protein L-citrulline  (cytosol)
   Genes: EC253486_RS20080

4. NADPH protein-disulfide oxidoreductase (PRODTHLOX)
   Nicotinamide adenine dinucleotide phosphate + Protein dithiol ⇌ proton + Nicotinamide adenine dinucleotide phosphate - reduced + Protein disulfide  (cytosol)
   Genes: EC253486_RS00170

5. triphosphoribosyl-dephospho-CoA synthase (TPRDPCOAS)
   ATP + Dephospho-CoA + proton ⇌ Adenine + 2-(5-triphosphoribosyl)-3-dephospho-CoA  (cytosol)
   Genes: EC253486_RS08840 or WP_001295473.1

6. Peptide-methionine thioredoxin-disulfide S-oxidoreductase (TRDOXOX)
   Water + Peptide-L-methionine + Oxidized thioredoxin ⇌ Peptide-L-methionine (R)-S-oxide + Reduced thioredoxin  (cytosol)
   Genes: EC253486_RS12855